# Base excision repair - Streptococcus iniae SF1
KEGG pathway sik03410
Organism: Streptococcus iniae SF1 (Prokaryotes > Bacteria > Bacilli > Streptococcus)
Genes are placed on KEGG's reference pathway by orthology. The organism may not use every step.
Class: Genetic Information Processing > Replication and repair

Genes:
  K710_0760: endonuclease III [K10773; EC 3.2.2.-, 4.2.99.18]
  K710_0858: uracil-DNA glycosylase [K03648; EC 3.2.2.27]
  K710_1823: A/G-specific adenine glycosylase [K03575; EC 3.2.2.31]
  K710_1468: hypothetical protein [K10563; EC 3.2.2.23, 4.2.99.18]
  K710_2151: DNA-3-methyladenine glycosylase I [K01246; EC 3.2.2.20]
  K710_1523: 3'-exo-deoxyribonuclease [K01142; EC 3.1.11.2]
  K710_2019: DNA-directed DNA polymerase [K02335; EC 2.7.7.7]
  K710_0757: single-stranded-DNA-specific exonuclease [K07462; EC 3.1.-.-]
  K710_1276: NAD-dependent DNA ligase LigA [K01972; EC 6.5.1.2]
